Anaplerotic Reactions in Serratia liquefaciens ATCC 27592
Subsystem of EMBL GEMs Serratia liquefaciens ATCC 27592, a genome-scale metabolic model of Serratia liquefaciens ATCC 27592. It holds 8 reactions and 8 genes.
The model file names no subsystems; reactions are grouped by the subsystem or pathway that their identifiers have in BiGG, VMH, KEGG or MetaCyc, so a group may be only a fragment of its pathway.

1. Isocitrate lyase (ICL), EC 4.1.3.1
   Isocitrate -> Glyoxylate + Succinate  (cytosol)
   Genes: aceA

2. Malate synthase (MALS), EC 2.3.3.9
   Acetyl-CoA + Glyoxylate + H2O -> Coenzyme A + H+ + L-Malate  (cytosol)
   Genes: aceB

3. Malic enzyme (NAD) (ME1), EC 1.1.1.39
   L-Malate + Nicotinamide adenine dinucleotide -> CO2 + Nicotinamide adenine dinucleotide - reduced + Pyruvate  (cytosol)
   Genes: M495_RS07290

4. Malic enzyme (NADP) (ME2), EC 1.1.1.40
   L-Malate + Nicotinamide adenine dinucleotide phosphate -> CO2 + Nicotinamide adenine dinucleotide phosphate - reduced + Pyruvate  (cytosol)
   Genes: maeB

5. Inorganic diphosphatase (PPA), EC 3.6.1.1
   H2O + Diphosphate -> H+ + 2 Phosphate  (cytosol)
   Genes: ppa or surE

6. Inorganic triphosphatase (PPA2), EC 3.6.1.25
   H2O + Inorganic triphosphate -> H+ + Phosphate + Diphosphate  (cytosol)
   Genes: surE

7. Phosphoenolpyruvate carboxylase (PPC), EC 4.1.1.31
   CO2 + H2O + Phosphoenolpyruvate -> H+ + Oxaloacetate + Phosphate  (cytosol)
   Genes: ppc

8. Phosphoenolpyruvate carboxykinase (PPCK), EC 4.1.1.49
   ATP + Oxaloacetate -> ADP + CO2 + Phosphoenolpyruvate  (cytosol)
   Genes: pckA

Genes: aceA, aceB, M495_RS07290, maeB, ppa, surE, ppc, pckA